Metabolic pathways - Pelosinus sp. UFO1 (part 1 of 7)
KEGG pathway puf01100
Organism: Pelosinus sp. UFO1 (Prokaryotes > Bacteria > other Bacillota > Pelosinus)
Projected from a reference pathway through KEGG orthologs, so not all of it need apply to this organism.
Class: Pathway map

Fatty acid biosynthesis, elongation (module M00083, complete in this genome)
Step 1: Acetyl-[acyl-carrier protein] + Malonyl-[acyl-carrier protein] <=> Acetoacetyl-[acp]. Acetyl-[acyl-carrier protein] + Malonyl-[acyl-carrier protein] <=> Acetoacetyl-[acp] + CO2 + Acyl-carrier protein (R04355, EC 2.3.1.179). Catalysed by 3-oxoacyl-[acyl-carrier-protein] synthase II: UFO1_1148, UFO1_2068.
Step 2: Acetoacetyl-[acp] <=> (3R)-3-Hydroxybutanoyl-[acyl-carrier protein]. (3R)-3-Hydroxybutanoyl-[acyl-carrier protein] + NADP+ <=> Acetoacetyl-[acp] + NADPH + H+ (R04533, EC 1.1.1.100). Catalysed by 3-oxoacyl-[acyl-carrier protein] reductase: UFO1_1421, UFO1_2065, UFO1_3687, UFO1_3728.
Step 3: (3R)-3-Hydroxybutanoyl-[acyl-carrier protein] <=> But-2-enoyl-[acyl-carrier protein]. (3R)-3-Hydroxybutanoyl-[acyl-carrier protein] <=> But-2-enoyl-[acyl-carrier protein] + H2O (R04428, EC 4.2.1.59). Catalysed by 3-hydroxyacyl-[acyl-carrier-protein] dehydratase: UFO1_3284, UFO1_4224.
Step 4: But-2-enoyl-[acyl-carrier protein] <=> Butyryl-[acp]. Butyryl-[acp] + NAD+ <=> But-2-enoyl-[acyl-carrier protein] + NADH + H+ (R04429, EC 1.3.1.9). Catalysed by enoyl-[acyl-carrier protein] reductase II: UFO1_0523, UFO1_2063.
Step 5: Butyryl-[acp] + Malonyl-[acyl-carrier protein] <=> 3-Oxohexanoyl-[acp]. Butyryl-[acp] + Malonyl-[acyl-carrier protein] <=> 3-Oxohexanoyl-[acp] + CO2 + Acyl-carrier protein (R04952, EC 2.3.1.179). Catalysed by 3-oxoacyl-[acyl-carrier-protein] synthase II: UFO1_1148, UFO1_2068.
Step 6: 3-Oxohexanoyl-[acp] <=> (3R)-3-Hydroxyhexanoyl-[acyl-carrier protein]. (3R)-3-Hydroxyhexanoyl-[acyl-carrier protein] + NADP+ <=> 3-Oxohexanoyl-[acp] + NADPH + H+ (R04953, EC 1.1.1.100). Catalysed by 3-oxoacyl-[acyl-carrier protein] reductase: UFO1_1421, UFO1_2065, UFO1_3687, UFO1_3728.
Step 7: (3R)-3-Hydroxyhexanoyl-[acyl-carrier protein] <=> trans-Hex-2-enoyl-[acp]. (3R)-3-Hydroxyhexanoyl-[acyl-carrier protein] <=> trans-Hex-2-enoyl-[acp] + H2O (R04954, EC 4.2.1.59). Catalysed by 3-hydroxyacyl-[acyl-carrier-protein] dehydratase: UFO1_3284, UFO1_4224.
Step 8: trans-Hex-2-enoyl-[acp] <=> Hexanoyl-[acp]. Hexanoyl-[acp] + NAD+ <=> trans-Hex-2-enoyl-[acp] + NADH + H+ (R04955, EC 1.3.1.9). Catalysed by enoyl-[acyl-carrier protein] reductase II: UFO1_0523, UFO1_2063.
Step 9: Hexanoyl-[acp] + Malonyl-[acyl-carrier protein] <=> 3-Oxooctanoyl-[acp]. Hexanoyl-[acp] + Malonyl-[acyl-carrier protein] <=> 3-Oxooctanoyl-[acp] + CO2 + Acyl-carrier protein (R04957, EC 2.3.1.179). Catalysed by 3-oxoacyl-[acyl-carrier-protein] synthase II: UFO1_1148, UFO1_2068.
Step 10: 3-Oxooctanoyl-[acp] <=> (3R)-3-Hydroxyoctanoyl-[acyl-carrier protein]. (3R)-3-Hydroxyoctanoyl-[acyl-carrier protein] + NADP+ <=> 3-Oxooctanoyl-[acp] + NADPH + H+ (R04536, EC 1.1.1.100). Catalysed by 3-oxoacyl-[acyl-carrier protein] reductase: UFO1_1421, UFO1_2065, UFO1_3687, UFO1_3728.
Step 11: (3R)-3-Hydroxyoctanoyl-[acyl-carrier protein] <=> trans-Oct-2-enoyl-[acp]. (3R)-3-Hydroxyoctanoyl-[acyl-carrier protein] <=> trans-Oct-2-enoyl-[acp] + H2O (R04537, EC 4.2.1.59). Catalysed by 3-hydroxyacyl-[acyl-carrier-protein] dehydratase: UFO1_3284, UFO1_4224.
Step 12: trans-Oct-2-enoyl-[acp] <=> Octanoyl-[acp]. Octanoyl-[acp] + NAD+ <=> trans-Oct-2-enoyl-[acp] + NADH + H+ (R04958, EC 1.3.1.9). Catalysed by enoyl-[acyl-carrier protein] reductase II: UFO1_0523, UFO1_2063.
Step 13: Octanoyl-[acp] + Malonyl-[acyl-carrier protein] <=> 3-Oxodecanoyl-[acp]. Octanoyl-[acp] + Malonyl-[acyl-carrier protein] <=> 3-Oxodecanoyl-[acp] + CO2 + Acyl-carrier protein (R04960, EC 2.3.1.179). Catalysed by 3-oxoacyl-[acyl-carrier-protein] synthase II: UFO1_1148, UFO1_2068.
Step 14: 3-Oxodecanoyl-[acp] <=> (3R)-3-Hydroxydecanoyl-[acyl-carrier protein]. (3R)-3-Hydroxydecanoyl-[acyl-carrier protein] + NADP+ <=> 3-Oxodecanoyl-[acp] + NADPH (R04534, EC 1.1.1.100). Catalysed by 3-oxoacyl-[acyl-carrier protein] reductase: UFO1_1421, UFO1_2065, UFO1_3687, UFO1_3728.
Step 15: (3R)-3-Hydroxydecanoyl-[acyl-carrier protein] <=> trans-Dec-2-enoyl-[acp]. (3R)-3-Hydroxydecanoyl-[acyl-carrier protein] <=> trans-Dec-2-enoyl-[acp] + H2O (R04535, EC 4.2.1.59). Catalysed by 3-hydroxyacyl-[acyl-carrier-protein] dehydratase: UFO1_3284, UFO1_4224.
Step 16: trans-Dec-2-enoyl-[acp] <=> Decanoyl-[acp]. Decanoyl-[acp] + NAD+ <=> trans-Dec-2-enoyl-[acp] + NADH + H+ (R04961, EC 1.3.1.9). Catalysed by enoyl-[acyl-carrier protein] reductase II: UFO1_0523, UFO1_2063.
Step 17: Decanoyl-[acp] + Malonyl-[acyl-carrier protein] <=> 3-Oxododecanoyl-[acp]. Decanoyl-[acp] + Malonyl-[acyl-carrier protein] <=> 3-Oxododecanoyl-[acp] + CO2 + Acyl-carrier protein (R04963, EC 2.3.1.179). Catalysed by 3-oxoacyl-[acyl-carrier-protein] synthase II: UFO1_1148, UFO1_2068.
Step 18: 3-Oxododecanoyl-[acp] <=> (3R)-3-Hydroxydodecanoyl-[acyl-carrier protein]. (3R)-3-Hydroxydodecanoyl-[acyl-carrier protein] + NADP+ <=> 3-Oxododecanoyl-[acp] + NADPH + H+ (R04964, EC 1.1.1.100). Catalysed by 3-oxoacyl-[acyl-carrier protein] reductase: UFO1_1421, UFO1_2065, UFO1_3687, UFO1_3728.
Step 19: (3R)-3-Hydroxydodecanoyl-[acyl-carrier protein] <=> trans-Dodec-2-enoyl-[acp]. (3R)-3-Hydroxydodecanoyl-[acyl-carrier protein] <=> trans-Dodec-2-enoyl-[acp] + H2O (R04965, EC 4.2.1.59). Catalysed by 3-hydroxyacyl-[acyl-carrier-protein] dehydratase: UFO1_3284, UFO1_4224.
Step 20: trans-Dodec-2-enoyl-[acp] <=> Dodecanoyl-[acyl-carrier protein]. Dodecanoyl-[acyl-carrier protein] + NAD+ <=> trans-Dodec-2-enoyl-[acp] + NADH + H+ (R04724, EC 1.3.1.9). Catalysed by enoyl-[acyl-carrier protein] reductase II: UFO1_0523, UFO1_2063.
Step 21: Dodecanoyl-[acyl-carrier protein] + Malonyl-[acyl-carrier protein] <=> 3-Oxotetradecanoyl-[acp]. Dodecanoyl-[acyl-carrier protein] + Malonyl-[acyl-carrier protein] <=> 3-Oxotetradecanoyl-[acp] + CO2 + Acyl-carrier protein (R04726, EC 2.3.1.179). Catalysed by 3-oxoacyl-[acyl-carrier-protein] synthase II: UFO1_1148, UFO1_2068.
Step 22: 3-Oxotetradecanoyl-[acp] <=> (3R)-3-Hydroxytetradecanoyl-[acyl-carrier protein]. (3R)-3-Hydroxytetradecanoyl-[acyl-carrier protein] + NADP+ <=> 3-Oxotetradecanoyl-[acp] + NADPH + H+ (R04566, EC 1.1.1.100). Catalysed by 3-oxoacyl-[acyl-carrier protein] reductase: UFO1_1421, UFO1_2065, UFO1_3687, UFO1_3728.
Step 23: (3R)-3-Hydroxytetradecanoyl-[acyl-carrier protein] <=> trans-Tetradec-2-enoyl-[acp]. (3R)-3-Hydroxytetradecanoyl-[acyl-carrier protein] <=> trans-Tetradec-2-enoyl-[acp] + H2O (R04568, EC 4.2.1.59). Catalysed by 3-hydroxyacyl-[acyl-carrier-protein] dehydratase: UFO1_3284, UFO1_4224.
Step 24: trans-Tetradec-2-enoyl-[acp] <=> Tetradecanoyl-[acp]. Tetradecanoyl-[acp] + NAD+ <=> trans-Tetradec-2-enoyl-[acp] + NADH + H+ (R04966, EC 1.3.1.9). Catalysed by enoyl-[acyl-carrier protein] reductase II: UFO1_0523, UFO1_2063.
Step 25: Tetradecanoyl-[acp] + Malonyl-[acyl-carrier protein] <=> 3-Oxohexadecanoyl-[acp]. Tetradecanoyl-[acp] + Malonyl-[acyl-carrier protein] <=> 3-Oxohexadecanoyl-[acp] + CO2 + Acyl-carrier protein (R04968, EC 2.3.1.179). Catalysed by 3-oxoacyl-[acyl-carrier-protein] synthase II: UFO1_1148, UFO1_2068.
Step 26: 3-Oxohexadecanoyl-[acp] <=> (3R)-3-Hydroxypalmitoyl-[acyl-carrier protein]. (3R)-3-Hydroxypalmitoyl-[acyl-carrier protein] + NADP+ <=> 3-Oxohexadecanoyl-[acp] + NADPH + H+ (R04543, EC 1.1.1.100). Catalysed by 3-oxoacyl-[acyl-carrier protein] reductase: UFO1_1421, UFO1_2065, UFO1_3687, UFO1_3728.
Step 27: (3R)-3-Hydroxypalmitoyl-[acyl-carrier protein] <=> trans-Hexadec-2-enoyl-[acp]. (3R)-3-Hydroxypalmitoyl-[acyl-carrier protein] <=> trans-Hexadec-2-enoyl-[acp] + H2O (R04544, EC 4.2.1.59). Catalysed by 3-hydroxyacyl-[acyl-carrier-protein] dehydratase: UFO1_3284, UFO1_4224.
Step 28: trans-Hexadec-2-enoyl-[acp] <=> Hexadecanoyl-[acp]. Hexadecanoyl-[acp] + NAD+ <=> trans-Hexadec-2-enoyl-[acp] + NADH + H+ (R04969, EC 1.3.1.9). Catalysed by enoyl-[acyl-carrier protein] reductase II: UFO1_0523, UFO1_2063.

Cobalamin biosynthesis, anaerobic, uroporphyrinogen III => sirohydrochlorin => cobyrinate a,c-diamide (module M00924, complete in this genome)
Step 1: Uroporphyrinogen III <=> Precorrin 2. 2 S-Adenosyl-L-methionine + Uroporphyrinogen III <=> 2 S-Adenosyl-L-homocysteine + Precorrin 2 (R03194, EC 2.1.1.107). Catalysed by uroporphyrinogen III methyltransferase / synthase: UFO1_0018.
Step 2: Precorrin 2 <=> Sirohydrochlorin. Precorrin 2 + NAD+ <=> Sirohydrochlorin + NADH + H+ (R03947, EC 1.3.1.76). Catalysed by precorrin-2 dehydrogenase: UFO1_0015.
Step 3: Sirohydrochlorin <=> Cobalt-sirohydrochlorin. Sirohydrochlorin + Cobalt ion <=> Cobalt-sirohydrochlorin + 2 H+ (R05807, EC 4.99.1.3). Catalysed by sirohydrochlorin cobaltochelatase: UFO1_0852, UFO1_1006, UFO1_3780.
Step 4: Cobalt-sirohydrochlorin <=> Cobalt-factor III. Cobalt-sirohydrochlorin + S-Adenosyl-L-methionine <=> Cobalt-factor III + S-Adenosyl-L-homocysteine (R05808, EC 2.1.1.151). Catalysed by precorrin-2/cobalt-factor-2 C20-methyltransferase: UFO1_1018.
Step 5: Cobalt-factor III <=> Cobalt-precorrin 4. S-Adenosyl-L-methionine + Cobalt-factor III + Reduced acceptor <=> S-Adenosyl-L-homocysteine + Cobalt-precorrin 4 + Acceptor (R11580, EC 2.1.1.272). Catalysed by precorrin-3B C17-methyltransferase / cobalt-factor III methyltransferase: UFO1_2216.
Step 6: Cobalt-precorrin 4 <=> Cobalt-precorrin 5A. Cobalt-precorrin 4 + S-Adenosyl-L-methionine <=> Cobalt-precorrin 5A + S-Adenosyl-L-homocysteine (R05810, EC 2.1.1.271). Catalysed by precorrin-4/cobalt-precorrin-4 C11-methyltransferase: UFO1_2218.
Step 7: Cobalt-precorrin 5A <=> Cobalt-precorrin 5B. Cobalt-precorrin 5A + H2O <=> Cobalt-precorrin 5B + Acetaldehyde (R07772, EC 3.7.1.12). Catalysed by cobalt-precorrin 5A hydrolase: UFO1_2217.
Step 8: Cobalt-precorrin 5B <=> Cobalt-precorrin 6. Cobalt-precorrin 5B + S-Adenosyl-L-methionine <=> Cobalt-precorrin 6 + S-Adenosyl-L-homocysteine (R07773, EC 2.1.1.195). Catalysed by cobalt-precorrin-5B (C1)-methyltransferase: UFO1_2221.
Step 9: Cobalt-precorrin 6 <=> Cobalt-dihydro-precorrin 6. Cobalt-precorrin 6 + NADH + H+ <=> Cobalt-dihydro-precorrin 6 + NAD+ (R05812, EC 1.3.1.106). Catalysed by precorrin-6A/cobalt-precorrin-6A reductase: UFO1_2215.
Step 10: Cobalt-dihydro-precorrin 6 <=> Cobalt-precorrin 7. Cobalt-dihydro-precorrin 6 + S-Adenosyl-L-methionine <=> Cobalt-precorrin 7 + S-Adenosyl-L-homocysteine + CO2 (R07774, EC 2.1.1.196). Catalysed by cobalt-precorrin-6B (C15)-methyltransferase: UFO1_2219.
Step 11: Cobalt-precorrin 7 <=> Cobalt-precorrin 8. Cobalt-precorrin 7 + S-Adenosyl-L-methionine <=> Cobalt-precorrin 8 + S-Adenosyl-L-homocysteine (R07775, EC 2.1.1.289). Catalysed by cobalt-precorrin-7 (C5)-methyltransferase: UFO1_2220.
Step 12: Cobalt-precorrin 8 <=> Cobyrinate (R05814, EC 5.4.99.60). Catalysed by precorrin-8X/cobalt-precorrin-8 methylmutase: UFO1_2214.
Step 13: Cobyrinate <=> Cob(II)yrinate a,c diamide. Cobyrinate + 2 L-Glutamine + 2 ATP + 2 H2O <=> Cob(II)yrinate a,c diamide + 2 L-Glutamate + 2 ADP + 2 Orthophosphate (R05815, EC 6.3.5.11). Catalysed by cobyrinic acid a,c-diamide synthase: UFO1_2213.

Tetrahydrofolate biosynthesis, GTP => THF (module M00126, complete in this genome)
Step 1: GTP <=> Formamidopyrimidine nucleoside triphosphate. GTP + H2O <=> Formamidopyrimidine nucleoside triphosphate (R00428, EC 3.5.4.16). Catalysed by GTP cyclohydrolase IB: UFO1_2227.
Step 2: Formamidopyrimidine nucleoside triphosphate <=> 2,5-Diaminopyrimidine nucleoside triphosphate. Formamidopyrimidine nucleoside triphosphate + H2O <=> 2,5-Diaminopyrimidine nucleoside triphosphate + Formate (R05046, EC 3.5.4.16). Catalysed by GTP cyclohydrolase IB: UFO1_2227.
Step 3: 2,5-Diaminopyrimidine nucleoside triphosphate <=> 2,5-Diamino-6-(5'-triphosphoryl-3',4'-trihydroxy-2'-oxopentyl)-amino-4-oxopyrimidine (R05048, EC 3.5.4.16). Catalysed by GTP cyclohydrolase IB: UFO1_2227.
Step 4: 2,5-Diamino-6-(5'-triphosphoryl-3',4'-trihydroxy-2'-oxopentyl)-amino-4-oxopyrimidine <=> 7,8-Dihydroneopterin 3'-triphosphate. 7,8-Dihydroneopterin 3'-triphosphate + H2O <=> 2,5-Diamino-6-(5'-triphosphoryl-3',4'-trihydroxy-2'-oxopentyl)-amino-4-oxopyrimidine (R04639, EC 3.5.4.16). Catalysed by GTP cyclohydrolase IB: UFO1_2227.
Step 5: 7,8-Dihydroneopterin 3'-triphosphate <=> Dihydroneopterin phosphate. Reaction R04638. No gene is listed for this step.
Step 6: Dihydroneopterin phosphate <=> 7,8-Dihydroneopterin. Reaction R04621. No gene is listed for this step.
Alternative to steps 5-6: 7,8-Dihydroneopterin 3'-triphosphate <=> 7,8-Dihydroneopterin. 7,8-Dihydroneopterin 3'-triphosphate + 3 H2O <=> 7,8-Dihydroneopterin + 3 Orthophosphate (R04620, EC 3.1.3.1). Catalysed by alkaline phosphatase: UFO1_1405.
Step 7: 7,8-Dihydroneopterin <=> 6-(Hydroxymethyl)-7,8-dihydropterin. 7,8-Dihydroneopterin <=> Glycolaldehyde + 6-(Hydroxymethyl)-7,8-dihydropterin (R03504, EC 4.1.2.25). Catalysed by 7,8-dihydroneopterin aldolase/epimerase/oxygenase: UFO1_2594.
Step 8: 6-(Hydroxymethyl)-7,8-dihydropterin <=> 6-Hydroxymethyl-7,8-dihydropterin diphosphate. ATP + 6-(Hydroxymethyl)-7,8-dihydropterin <=> AMP + 6-Hydroxymethyl-7,8-dihydropterin diphosphate (R03503, EC 2.7.6.3). Catalysed by 2-amino-4-hydroxy-6-hydroxymethyldihydropteridine diphosphokinase: UFO1_2593.
Step 9: From the product of step 7: 6-(Hydroxymethyl)-7,8-dihydropterin <=> Dihydropteroate. 6-(Hydroxymethyl)-7,8-dihydropterin + 4-Aminobenzoate <=> Dihydropteroate + H2O (R03066, EC 2.5.1.15). Catalysed by dihydropteroate synthase: UFO1_2595.
Step 10: From the product of step 8: 6-Hydroxymethyl-7,8-dihydropterin diphosphate <=> Dihydropteroate. 6-Hydroxymethyl-7,8-dihydropterin diphosphate + 4-Aminobenzoate <=> Diphosphate + Dihydropteroate (R03067, EC 2.5.1.15). Catalysed by dihydropteroate synthase: UFO1_2595.
Step 11: Dihydropteroate <=> Dihydrofolate. ATP + Dihydropteroate + L-Glutamate <=> ADP + Orthophosphate + Dihydrofolate (R02237, EC 6.3.2.12, 6.3.2.17). Catalysed by dihydrofolate synthase / folylpolyglutamate synthase: UFO1_2966.
Step 12: Dihydrofolate <=> Tetrahydrofolate. Tetrahydrofolate + NAD+ <=> Dihydrofolate + NADH + H+ (R00936, EC 1.5.1.3). Catalysed by dihydrofolate reductase: UFO1_0352. Alternatively: Tetrahydrofolate + NADP+ <=> Dihydrofolate + NADPH + H+ (R00939, EC 1.5.1.3). Catalysed by dihydrofolate reductase: UFO1_0352.

Pentose phosphate pathway (Pentose phosphate cycle) (module M00004, complete in this genome)
Step 1: beta-D-Glucose 6-phosphate <=> D-Glucono-1,5-lactone 6-phosphate. beta-D-Glucose 6-phosphate + NADP+ <=> D-Glucono-1,5-lactone 6-phosphate + NADPH + H+ (R02736, EC 1.1.1.363, 1.1.1.49). Catalysed by glucose-6-phosphate 1-dehydrogenase: UFO1_0957. Alternatively: beta-D-Glucose 6-phosphate + NAD+ <=> D-Glucono-1,5-lactone 6-phosphate + NADH + H+ (R10907, EC 1.1.1.363). Catalysed by glucose-6-phosphate 1-dehydrogenase: UFO1_0957.
Step 2: D-Glucono-1,5-lactone 6-phosphate <=> 6-Phospho-D-gluconate. D-Glucono-1,5-lactone 6-phosphate + H2O <=> 6-Phospho-D-gluconate (R02035, EC 3.1.1.31). Catalysed by 6-phosphogluconolactonase: UFO1_0958; 6-phosphogluconolactonase: UFO1_3005.
Step 3: 6-Phospho-D-gluconate <=> D-Ribulose 5-phosphate. 6-Phospho-D-gluconate + NADP+ <=> D-Ribulose 5-phosphate + CO2 + NADPH + H+ (R01528, EC 1.1.1.44). Catalysed by 6-phosphogluconate dehydrogenase: UFO1_4433. Alternatively: 6-Phospho-D-gluconate + NAD+ <=> D-Ribulose 5-phosphate + CO2 + NADH + H+ (R10221, EC 1.1.1.343). Catalysed by 6-phosphogluconate dehydrogenase: UFO1_4433.
Step 4: D-Ribulose 5-phosphate <=> D-Xylulose 5-phosphate (R01529, EC 5.1.3.1). Catalysed by ribulose-phosphate 3-epimerase: UFO1_2379.
Step 5: From the product of step 3: D-Ribulose 5-phosphate <=> D-Ribose 5-phosphate. D-Ribose 5-phosphate <=> D-Ribulose 5-phosphate (R01056, EC 5.3.1.6). Catalysed by ribose 5-phosphate isomerase B: UFO1_3932, UFO1_4283.
Step 6: D-Ribose 5-phosphate + D-Xylulose 5-phosphate <=> Sedoheptulose 7-phosphate + D-Glyceraldehyde 3-phosphate. Sedoheptulose 7-phosphate + D-Glyceraldehyde 3-phosphate <=> D-Ribose 5-phosphate + D-Xylulose 5-phosphate (R01641, EC 2.2.1.1). Catalysed by transketolase: UFO1_0100, UFO1_0101, UFO1_0872, UFO1_0873, UFO1_1796, UFO1_1797, UFO1_3930, UFO1_3931, UFO1_4077, UFO1_4078, UFO1_4508.
Step 7: Sedoheptulose 7-phosphate + D-Glyceraldehyde 3-phosphate <=> D-Erythrose 4-phosphate + D-Fructose 6-phosphate (R08575, EC 2.2.1.2). Catalysed by transaldolase: UFO1_0461, UFO1_1048.
Step 8: D-Erythrose 4-phosphate + D-Xylulose 5-phosphate <=> D-Fructose 6-phosphate + D-Glyceraldehyde 3-phosphate. D-Fructose 6-phosphate + D-Glyceraldehyde 3-phosphate <=> D-Erythrose 4-phosphate + D-Xylulose 5-phosphate (R01067, EC 2.2.1.1). Catalysed by transketolase: UFO1_0100, UFO1_0101, UFO1_0872, UFO1_0873, UFO1_1796, UFO1_1797, UFO1_3930, UFO1_3931, UFO1_4077, UFO1_4078, UFO1_4508.
Step 9: D-Fructose 6-phosphate <=> alpha-D-Glucose 6-phosphate. alpha-D-Glucose 6-phosphate <=> D-Fructose 6-phosphate (R13199, EC 5.3.1.9). Catalysed by glucose-6-phosphate isomerase: UFO1_3741, UFO1_4138.
Step 10: alpha-D-Glucose 6-phosphate <=> beta-D-Glucose 6-phosphate (R02739, EC 5.3.1.9). Catalysed by glucose-6-phosphate isomerase: UFO1_3741, UFO1_4138.

Valine/isoleucine biosynthesis, pyruvate => valine / 2-oxobutanoate => isoleucine (module M00019, complete in this genome)
Step 1: Pyruvate <=> (S)-2-Acetolactate. (S)-2-Acetolactate + CO2 <=> 2 Pyruvate (R00226, EC 2.2.1.6). Catalysed by acetolactate synthase I/II/III large subunit: UFO1_3302, UFO1_4183, UFO1_4274; acetolactate synthase I/III small subunit: UFO1_3301, UFO1_4278.
Step 2: (S)-2-Acetolactate <=> 3-Hydroxy-3-methyl-2-oxobutanoic acid (R05071, EC 1.1.1.86). Catalysed by ketol-acid reductoisomerase: UFO1_4277.
Step 3: 3-Hydroxy-3-methyl-2-oxobutanoic acid => (R)-2,3-Dihydroxy-3-methylbutanoate. (R)-2,3-Dihydroxy-3-methylbutanoate + NADP+ <=> 3-Hydroxy-3-methyl-2-oxobutanoic acid + NADPH + H+ (R04440, EC 1.1.1.86). Catalysed by ketol-acid reductoisomerase: UFO1_4277.
Alternative to steps 2-3: (S)-2-Acetolactate => (R)-2,3-Dihydroxy-3-methylbutanoate. (R)-2,3-Dihydroxy-3-methylbutanoate + NADP+ <=> (S)-2-Acetolactate + NADPH + H+ (R04439, EC 1.1.1.86). Catalysed by ketol-acid reductoisomerase: UFO1_4277.
Step 4: (R)-2,3-Dihydroxy-3-methylbutanoate <=> 3-Methyl-2-oxobutanoic acid. (R)-2,3-Dihydroxy-3-methylbutanoate <=> 3-Methyl-2-oxobutanoic acid + H2O (R04441, EC 4.2.1.9). Catalysed by dihydroxy-acid dehydratase: UFO1_0360, UFO1_3829, UFO1_4418, UFO1_4782.
Step 5: 3-Methyl-2-oxobutanoic acid <=> L-Valine. L-Valine + 2-Oxoglutarate <=> 3-Methyl-2-oxobutanoic acid + L-Glutamate (R01214, EC 2.6.1.42). Catalysed by branched-chain amino acid aminotransferase: UFO1_0621, UFO1_4578.
Step 6: New starting compound: 2-Oxobutanoate <=> (S)-2-Aceto-2-hydroxybutanoate. Pyruvate + 2-Oxobutanoate <=> (S)-2-Aceto-2-hydroxybutanoate + CO2 (R08648, EC 2.2.1.6). Catalysed by acetolactate synthase I/II/III large subunit: UFO1_3302, UFO1_4183, UFO1_4274; acetolactate synthase I/III small subunit: UFO1_3301, UFO1_4278.
Step 7: (S)-2-Aceto-2-hydroxybutanoate <=> (R)-3-Hydroxy-3-methyl-2-oxopentanoate (R05069, EC 1.1.1.86). Catalysed by ketol-acid reductoisomerase: UFO1_4277.
Step 8: (R)-3-Hydroxy-3-methyl-2-oxopentanoate => (R)-2,3-Dihydroxy-3-methylpentanoate. (R)-2,3-Dihydroxy-3-methylpentanoate + NADP+ <=> (R)-3-Hydroxy-3-methyl-2-oxopentanoate + NADPH + H+ (R05068, EC 1.1.1.86). Catalysed by ketol-acid reductoisomerase: UFO1_4277.
Step 9: (R)-2,3-Dihydroxy-3-methylpentanoate <=> (S)-3-Methyl-2-oxopentanoic acid. (R)-2,3-Dihydroxy-3-methylpentanoate <=> (S)-3-Methyl-2-oxopentanoic acid + H2O (R05070, EC 4.2.1.9). Catalysed by dihydroxy-acid dehydratase: UFO1_0360, UFO1_3829, UFO1_4418, UFO1_4782.
Step 10: (S)-3-Methyl-2-oxopentanoic acid <=> L-Isoleucine. L-Isoleucine + 2-Oxoglutarate <=> (S)-3-Methyl-2-oxopentanoic acid + L-Glutamate (R02199, EC 2.6.1.42). Catalysed by branched-chain amino acid aminotransferase: UFO1_0621, UFO1_4578.

Histidine biosynthesis, PRPP => histidine (module M00026, complete in this genome)
Step 1: 5-Phospho-alpha-D-ribose 1-diphosphate <=> 1-(5-Phospho-D-ribosyl)-ATP. 1-(5-Phospho-D-ribosyl)-ATP + Diphosphate <=> ATP + 5-Phospho-alpha-D-ribose 1-diphosphate (R01071, EC 2.4.2.17). Catalysed by ATP phosphoribosyltransferase: UFO1_1372; ATP phosphoribosyltransferase regulatory subunit: UFO1_1369.
Step 2: 1-(5-Phospho-D-ribosyl)-ATP <=> Phosphoribosyl-AMP. 1-(5-Phospho-D-ribosyl)-ATP + H2O <=> Phosphoribosyl-AMP + Diphosphate (R04035, EC 3.6.1.31). Catalysed by phosphoribosyl-AMP cyclohydrolase / phosphoribosyl-ATP pyrophosphohydrolase: UFO1_1379.
Step 3: Phosphoribosyl-AMP <=> 5-(5-Phospho-D-ribosylaminoformimino)-1-(5-phosphoribosyl)-imidazole-4-carboxamide. Phosphoribosyl-AMP + H2O <=> 5-(5-Phospho-D-ribosylaminoformimino)-1-(5-phosphoribosyl)-imidazole-4-carboxamide (R04037, EC 3.5.4.19). Catalysed by phosphoribosyl-AMP cyclohydrolase / phosphoribosyl-ATP pyrophosphohydrolase: UFO1_1379.
Step 4: 5-(5-Phospho-D-ribosylaminoformimino)-1-(5-phosphoribosyl)-imidazole-4-carboxamide <=> N-(5'-Phospho-D-1'-ribulosylformimino)-5-amino-1-(5''-phospho-D-ribosyl)-4-imidazolecarboxamide (R04640, EC 5.3.1.16). Catalysed by phosphoribosylformimino-5-aminoimidazole carboxamide ribotide isomerase: UFO1_1377.
Step 5: N-(5'-Phospho-D-1'-ribulosylformimino)-5-amino-1-(5''-phospho-D-ribosyl)-4-imidazolecarboxamide <=> D-erythro-1-(Imidazol-4-yl)glycerol 3-phosphate. N-(5'-Phospho-D-1'-ribulosylformimino)-5-amino-1-(5''-phospho-D-ribosyl)-4-imidazolecarboxamide + L-Glutamine <=> D-erythro-1-(Imidazol-4-yl)glycerol 3-phosphate + 1-(5'-Phosphoribosyl)-5-amino-4-imidazolecarboxamide + L-Glutamate (R04558, EC 4.3.2.10). Catalysed by imidazole glycerol-phosphate synthase subunit HisF: UFO1_1378; imidazole glycerol-phosphate synthase subunit HisH: UFO1_1376.
Step 6: D-erythro-1-(Imidazol-4-yl)glycerol 3-phosphate <=> 3-(Imidazol-4-yl)-2-oxopropyl phosphate. D-erythro-1-(Imidazol-4-yl)glycerol 3-phosphate <=> 3-(Imidazol-4-yl)-2-oxopropyl phosphate + H2O (R03457, EC 4.2.1.19). Catalysed by imidazoleglycerol-phosphate dehydratase: UFO1_1375.
Step 7: 3-(Imidazol-4-yl)-2-oxopropyl phosphate <=> L-Histidinol phosphate. L-Histidinol phosphate + 2-Oxoglutarate <=> 3-(Imidazol-4-yl)-2-oxopropyl phosphate + L-Glutamate (R03243, EC 2.6.1.9). Catalysed by histidinol-phosphate aminotransferase: UFO1_1374.
Step 8: L-Histidinol phosphate <=> L-Histidinol. L-Histidinol phosphate + H2O <=> L-Histidinol + Orthophosphate (R03013, EC 3.1.3.15). Catalysed by histidinol-phosphatase (PHP family): UFO1_1363.
Step 9: L-Histidinol <=> L-Histidinal. L-Histidinol + NAD+ <=> L-Histidinal + NADH + H+ (R03012, EC 1.1.1.23). Catalysed by histidinol dehydrogenase: UFO1_1373.
Step 10: L-Histidinal <=> L-Histidine. L-Histidinal + H2O + NAD+ <=> L-Histidine + NADH + H+ (R01163, EC 1.1.1.23). Catalysed by histidinol dehydrogenase: UFO1_1373.

Glycolysis (Embden-Meyerhof pathway), glucose => pyruvate (module M00001, complete in this genome)
Step 1: alpha-D-Glucose <=> alpha-D-Glucose 6-phosphate. ATP + alpha-D-Glucose <=> ADP + alpha-D-Glucose 6-phosphate (R01786, EC 2.7.1.1). Catalysed by hexokinase: UFO1_4440.
Step 2: alpha-D-Glucose 6-phosphate <=> D-Fructose 6-phosphate. Reaction R13199 (UFO1_3741, UFO1_4138), as in step 9 of module M00004.
Step 3: D-Fructose 6-phosphate <=> D-Fructose 1,6-bisphosphate. ATP + D-Fructose 6-phosphate <=> ADP + D-Fructose 1,6-bisphosphate (R00756, EC 2.7.1.11). Catalysed by 6-phosphofructokinase 1: UFO1_0105, UFO1_1082, UFO1_3929; ATP-dependent phosphofructokinase / diphosphate-dependent phosphofructokinase: UFO1_0080, UFO1_0549, UFO1_0973.
Step 4: D-Fructose 1,6-bisphosphate <=> Glycerone phosphate + D-Glyceraldehyde 3-phosphate (R01068, EC 4.1.2.13). Catalysed by fructose-bisphosphate aldolase, class II: UFO1_0259, UFO1_0723, UFO1_1321, UFO1_1478, UFO1_1870, UFO1_3174, UFO1_3742.
Step 5: Glycerone phosphate <=> D-Glyceraldehyde 3-phosphate. D-Glyceraldehyde 3-phosphate <=> Glycerone phosphate (R01015, EC 5.3.1.1). Catalysed by triosephosphate isomerase (TIM): UFO1_4016.
Step 6: D-Glyceraldehyde 3-phosphate <=> 3-Phospho-D-glyceroyl phosphate. D-Glyceraldehyde 3-phosphate + Orthophosphate + NAD+ <=> 3-Phospho-D-glyceroyl phosphate + NADH + H+ (R01061, EC 1.2.1.12). Catalysed by glyceraldehyde 3-phosphate dehydrogenase (phosphorylating): UFO1_2133, UFO1_4018.
Step 7: 3-Phospho-D-glyceroyl phosphate <=> 3-Phospho-D-glycerate. ATP + 3-Phospho-D-glycerate <=> ADP + 3-Phospho-D-glyceroyl phosphate (R01512, EC 2.7.2.3). Catalysed by phosphoglycerate kinase: UFO1_4017.
Step 8: 3-Phospho-D-glycerate <=> 2-Phospho-D-glycerate. 2-Phospho-D-glycerate <=> 3-Phospho-D-glycerate (R01518, EC 5.4.2.11, 5.4.2.12). Catalysed by 2,3-bisphosphoglycerate-independent phosphoglycerate mutase: UFO1_4015; 2,3-bisphosphoglycerate-dependent phosphoglycerate mutase: UFO1_3993.
Step 9: 2-Phospho-D-glycerate <=> Phosphoenolpyruvate. 2-Phospho-D-glycerate <=> Phosphoenolpyruvate + H2O (R00658, EC 4.2.1.11). Catalysed by enolase 1/2/3: UFO1_4014.
Step 10: Phosphoenolpyruvate <=> Pyruvate. ATP + Pyruvate <=> ADP + Phosphoenolpyruvate (R00200, EC 2.7.1.40). Catalysed by pyruvate kinase: UFO1_1563, UFO1_4011, UFO1_4020.

Cobalamin biosynthesis, cobyrinate a,c-diamide => cobalamin (module M00122, complete in this genome)
Step 1: Cob(II)yrinate a,c diamide <=> Adenosyl cobyrinate a,c diamide. 2 ATP + 2 Cob(II)yrinate a,c diamide + [Reduced NADPH---hemoprotein reductase] <=> 2 Triphosphate + 2 Adenosyl cobyrinate a,c diamide + [Oxidized NADPH---hemoprotein reductase] (R12184, EC 2.5.1.17). Catalysed by cob(I)alamin adenosyltransferase: UFO1_2044, UFO1_3825; cob(I)alamin adenosyltransferase: UFO1_1007, UFO1_2028.
Step 2: Adenosyl cobyrinate a,c diamide <=> Adenosyl cobyrinate hexaamide. Adenosyl cobyrinate a,c diamide + 4 L-Glutamine + 4 ATP + 4 H2O <=> Adenosyl cobyrinate hexaamide + 4 L-Glutamate + 4 Orthophosphate + 4 ADP (R05225, EC 6.3.5.10). Catalysed by adenosylcobyric acid synthase: UFO1_2211.
Step 3: Adenosyl cobyrinate hexaamide <=> Adenosyl cobinamide. ATP + Adenosyl cobyrinate hexaamide + (R)-1-Aminopropan-2-ol <=> ADP + Orthophosphate + Adenosyl cobinamide (R07302, EC 6.3.1.10). Catalysed by adenosylcobinamide-phosphate synthase: UFO1_2210.
Step 4: Adenosyl cobinamide <=> Adenosyl cobinamide phosphate. Adenosyl cobinamide + ATP <=> Adenosyl cobinamide phosphate + ADP (R05221, EC 2.7.1.156). Catalysed by adenosylcobinamide kinase / adenosylcobinamide-phosphate guanylyltransferase: UFO1_2212. Alternatively: Adenosyl cobinamide + GTP <=> Adenosyl cobinamide phosphate + GDP (R06558, EC 2.7.1.156). Catalysed by adenosylcobinamide kinase / adenosylcobinamide-phosphate guanylyltransferase: UFO1_2212.
Alternative to steps 3-4: Adenosyl cobyrinate hexaamide <=> Adenosyl cobinamide phosphate. Adenosyl cobyrinate hexaamide + D-1-Aminopropan-2-ol O-phosphate + ATP <=> Adenosyl cobinamide phosphate + ADP + Orthophosphate (R06529, EC 6.3.1.10). Catalysed by adenosylcobinamide-phosphate synthase: UFO1_2210.
Step 5: Adenosyl cobinamide phosphate <=> Adenosine-GDP-cobinamide. Adenosyl cobinamide phosphate + GTP <=> Adenosine-GDP-cobinamide + Diphosphate (R05222, EC 2.7.7.62). Catalysed by adenosylcobinamide kinase / adenosylcobinamide-phosphate guanylyltransferase: UFO1_2212.
Step 6: New starting compound: Dimethylbenzimidazole <=> N1-(5-Phospho-alpha-D-ribosyl)-5,6-dimethylbenzimidazole. Nicotinate D-ribonucleotide + Dimethylbenzimidazole <=> Nicotinate + N1-(5-Phospho-alpha-D-ribosyl)-5,6-dimethylbenzimidazole + H+ (R04148, EC 2.4.2.21). Catalysed by nicotinate-nucleotide--dimethylbenzimidazole phosphoribosyltransferase: UFO1_0379, UFO1_0380, UFO1_1108.
Step 7: N1-(5-Phospho-alpha-D-ribosyl)-5,6-dimethylbenzimidazole <=> alpha-Ribazole. N1-(5-Phospho-alpha-D-ribosyl)-5,6-dimethylbenzimidazole + H2O <=> alpha-Ribazole + Orthophosphate (R04594, EC 3.1.3.73). Catalysed by alpha-ribazole phosphatase: UFO1_1107.
Step 8: Adenosine-GDP-cobinamide + alpha-Ribazole <=> Cobamide coenzyme. Cobamide coenzyme + GMP <=> Adenosine-GDP-cobinamide + alpha-Ribazole (R05223, EC 2.7.8.26). Catalysed by adenosylcobinamide-GDP ribazoletransferase: UFO1_1106, UFO1_2209.

Methionine biosynthesis, aspartate => homoserine => methionine (module M00017, complete in this genome)
Step 1: L-Aspartate <=> 4-Phospho-L-aspartate. ATP + L-Aspartate <=> ADP + 4-Phospho-L-aspartate (R00480, EC 2.7.2.4). Catalysed by aspartate kinase: UFO1_0969, UFO1_2183.
Step 2: 4-Phospho-L-aspartate <=> L-Aspartate 4-semialdehyde. L-Aspartate 4-semialdehyde + Orthophosphate + NADP+ <=> 4-Phospho-L-aspartate + NADPH + H+ (R02291, EC 1.2.1.11). Catalysed by aspartate-semialdehyde dehydrogenase: UFO1_2184.
Step 3: L-Aspartate 4-semialdehyde <=> L-Homoserine. L-Homoserine + NAD+ <=> L-Aspartate 4-semialdehyde + NADH + H+ (R01773, EC 1.1.1.3). Catalysed by homoserine dehydrogenase: UFO1_2033. Alternatively: L-Homoserine + NADP+ <=> L-Aspartate 4-semialdehyde + NADPH + H+ (R01775, EC 1.1.1.3). Catalysed by homoserine dehydrogenase: UFO1_2033.
Step 4: L-Homoserine <=> O-Succinyl-L-homoserine. Succinyl-CoA + L-Homoserine <=> CoA + O-Succinyl-L-homoserine (R01777, EC 2.3.1.46). Catalysed by homoserine O-acetyltransferase/O-succinyltransferase: UFO1_3200; homoserine O-succinyltransferase/O-acetyltransferase: UFO1_2866.
Step 5: O-Succinyl-L-homoserine <=> L-Cystathionine. O-Succinyl-L-homoserine + L-Cysteine <=> L-Cystathionine + Succinate (R03260, EC 2.5.1.48). Catalysed by cystathionine gamma-synthase: UFO1_0916, UFO1_1357.
Step 6: From the product of step 3: L-Homoserine <=> O-Phospho-L-homoserine. ATP + L-Homoserine <=> ADP + O-Phospho-L-homoserine (R01771, EC 2.7.1.39). Catalysed by homoserine kinase: UFO1_2034.
Step 7: O-Phospho-L-homoserine <=> L-Cystathionine. Reaction R13363. No gene is listed for this step.
Step 8: L-Cystathionine <=> L-Homocysteine. L-Cystathionine + H2O <=> L-Homocysteine + Ammonia + Pyruvate (R01286, EC 4.4.1.13). Catalysed by cysteine-S-conjugate beta-lyase: UFO1_1057, UFO1_1804, UFO1_2651, UFO1_2888, UFO1_3605.
Step 9: L-Homocysteine <=> L-Methionine. 5-Methyltetrahydrofolate + L-Homocysteine <=> Tetrahydrofolate + L-Methionine (R00946, EC 2.1.1.13). Catalysed by 5-methyltetrahydrofolate--homocysteine methyltransferase: UFO1_4492.

C5 isoprenoid biosynthesis, non-mevalonate pathway (module M00096, complete in this genome)
Step 1: D-Glyceraldehyde 3-phosphate + Pyruvate <=> 1-Deoxy-D-xylulose 5-phosphate. Pyruvate + D-Glyceraldehyde 3-phosphate <=> 1-Deoxy-D-xylulose 5-phosphate + CO2 (R05636, EC 2.2.1.7). Catalysed by 1-deoxy-D-xylulose-5-phosphate synthase: UFO1_1959.
Step 2: 1-Deoxy-D-xylulose 5-phosphate <=> 2-C-Methyl-D-erythritol 4-phosphate. 2-C-Methyl-D-erythritol 4-phosphate + NADP+ <=> 1-Deoxy-D-xylulose 5-phosphate + NADPH + H+ (R05688, EC 1.1.1.267). Catalysed by 1-deoxy-D-xylulose-5-phosphate reductoisomerase: UFO1_2540.
Step 3: 2-C-Methyl-D-erythritol 4-phosphate <=> 4-(Cytidine 5'-diphospho)-2-C-methyl-D-erythritol. 2-C-Methyl-D-erythritol 4-phosphate + CTP <=> 4-(Cytidine 5'-diphospho)-2-C-methyl-D-erythritol + Diphosphate (R05633, EC 2.7.7.60). Catalysed by 2-C-methyl-D-erythritol 4-phosphate cytidylyltransferase / 2-C-methyl-D-erythritol 2,4-cyclodiphosphate synthase: UFO1_0537.
Step 4: 4-(Cytidine 5'-diphospho)-2-C-methyl-D-erythritol <=> 2-Phospho-4-(cytidine 5'-diphospho)-2-C-methyl-D-erythritol. 4-(Cytidine 5'-diphospho)-2-C-methyl-D-erythritol + ATP <=> 2-Phospho-4-(cytidine 5'-diphospho)-2-C-methyl-D-erythritol + ADP (R05634, EC 2.7.1.148). Catalysed by 4-diphosphocytidyl-2-C-methyl-D-erythritol kinase: UFO1_4304.
